One subsystem of CP015225 (sDiegoMart/coralme), a genome-scale metabolic model of an organism or community that the file does not name: 19 reactions and 21 genes.
The model file names no subsystems; reactions are grouped by the subsystem or pathway that their identifiers have in BiGG, VMH, KEGG or MetaCyc, so a group may be only a fragment of its pathway.

reaction | equation | compartment | EC | gene rule | PMID
3-deoxy-D-arabino-heptulosonate 7-phosphate synthetase | H2O + Phosphoenolpyruvate + D-Erythrose 4-phosphate -> Phosphate + 2-Dehydro-3-deoxy-D-arabino-heptonate 7-phosphate | cytosol | 2.5.1.54 | G_PA14_25980 or G_PA14_41920 or G_PA14_27330 | -
3-dehydroquinate synthase | 2-Dehydro-3-deoxy-D-arabino-heptonate 7-phosphate -> Phosphate + 3-Dehydroquinate | cytosol | 4.2.3.4 | G_PA14_66600 | -
3-dehydroquinate dehydratase, irreversible | 3-Dehydroquinate -> H2O + 3-Dehydroshikimate | cytosol | 4.2.1.10 | G_PA14_03030 or G_PA14_64090 | -
Shikimate dehydrogenase | H+ + NADPH + 3-Dehydroshikimate <-> NADP+ + Shikimate | cytosol | 1.1.1.25, 1.1.1.282 | G_PA14_00290 or G_PA14_03020 | -
Shikimate kinase | ATP + Shikimate -> ADP + H+ + Shikimate 5-phosphate | cytosol | 2.7.1.71 | G_PA14_66610 | -
3-phosphoshikimate 1-carboxyvinyltransferase | Phosphoenolpyruvate + Shikimate 5-phosphate <-> Phosphate + 5-O-(1-Carboxyvinyl)-3-phosphoshikimate | cytosol | 2.5.1.19 | G_PA14_23310 | -
Chorismate synthase | 5-O-(1-Carboxyvinyl)-3-phosphoshikimate -> Phosphate + Chorismate | cytosol | 4.2.3.5 | G_PA14_42760 | -
Anthranilate synthase | L-Glutamine + Chorismate -> L-Glutamate + H+ + Pyruvate + Anthranilate | cytosol | 4.1.3.27 | G_PA14_07940 and G_PA14_08340 | -
Anthranilate phosphoribosyltransferase | 5-Phospho-alpha-D-ribose 1-diphosphate + Anthranilate -> Diphosphate + N-(5-Phospho-D-ribosyl)anthranilate | cytosol | 2.4.2.18 | G_PA14_08350 | -
Phosphoribosylanthranilate isomerase (irreversible) | N-(5-Phospho-D-ribosyl)anthranilate -> 1-(2-Carboxyphenylamino)-1-deoxy-D-ribulose 5-phosphate | cytosol | 5.3.1.24 | G_PA14_23850 | -
Indole-3-glycerol-phosphate synthase | H+ + 1-(2-Carboxyphenylamino)-1-deoxy-D-ribulose 5-phosphate -> H2O + CO2 + C'-(3-Indolyl)-glycerol 3-phosphate | cytosol | 4.1.1.48 | G_PA14_08360 | -
Tryptophan synthase (indoleglycerol phosphate) | L-Serine + C'-(3-Indolyl)-glycerol 3-phosphate -> H2O + Glyceraldehyde 3-phosphate + L-Tryptophan | cytosol | 4.2.1.20 | G_PA14_00440 and G_PA14_00450 | -
Tryptophan synthase (indoleglycerol phosphate) | C'-(3-Indolyl)-glycerol 3-phosphate -> Glyceraldehyde 3-phosphate + Indole | cytosol | 4.1.2.8, 4.2.1.20 | G_PA14_00440 and G_PA14_00450 | -
Tryptophan synthase (indole) | L-Serine + Indole -> H2O + L-Tryptophan | cytosol | 4.2.1.122, 4.2.1.20 | G_PA14_00440 and G_PA14_00450 | -
Phenylalanine transaminase | 2-Oxoglutarate + L-Phenylalanine <-> L-Glutamate + Phenylpyruvate | cytosol | 2.6.1.1, 2.6.1.5, 2.6.1.57, 2.6.1.9 | G_PA14_23500 or G_PA14_53010 | -
Tyrosine transaminase | 2-Oxoglutarate + L-Tyrosine <-> L-Glutamate + 3-(4-Hydroxyphenyl)pyruvate | cytosol | 2.6.1.1, 2.6.1.5, 2.6.1.57, 2.6.1.9 | G_PA14_23500 | -
Chorismate mutase | Chorismate -> Prephenate | cytosol | 5.4.99.5, 4.2.1.51 | G_PA14_23280 | -
Prephenate dehydrogenase | NAD+ + Prephenate -> NADH + CO2 + 3-(4-Hydroxyphenyl)pyruvate | cytosol | 1.3.1.12, 2.5.1.19 | G_PA14_23310 | -
Prephenate dehydratase | H+ + Prephenate -> H2O + CO2 + Phenylpyruvate | cytosol | 4.2.1.51, 4.2.1.91, 5.4.99.5 | G_PA14_23280 | -

Genes: G_PA14_08350, G_PA14_07940, G_PA14_08340, G_PA14_23280, G_PA14_42760, G_PA14_25980, G_PA14_41920, G_PA14_27330, G_PA14_66600, G_PA14_03030, G_PA14_64090, G_PA14_08360, G_PA14_23500, G_PA14_53010, G_PA14_23310, G_PA14_23850, G_PA14_00290, G_PA14_03020, G_PA14_66610, G_PA14_00440, G_PA14_00450

Subsystem: Tyrosine, Tryptophan, and Phenylalanine Metabolism